Pentose phosphate pathway - Candidatus Karelsulcia muelleri Sulcia-ALF
KEGG pathway smv00030
Organism: Candidatus Karelsulcia muelleri Sulcia-ALF (Prokaryotes > Bacteria > Bacteroidota > Karelsulcia)
The steps and any description are KEGG's general ones. This genome's genes are matched to them by orthology.
Only part of this genome's gene assignments is listed here.
Class: Metabolism > Carbohydrate metabolism

The pentose phosphate pathway is a process of glucose turnover that produces NADPH as reducing equivalents and pentoses as essential parts of nucleotides. There are two different phases in the pathway. One is irreversible oxidative phase in which glucose-6P is converted to ribulose-5P by oxidative decarboxylation, and NADPH is generated. The other is reversible non-oxidative phase in which phosphorylated sugars are interconverted to generate xylulose-5P, ribulose-5P, and ribose-5P. Phosphoribosyl pyrophosphate (PRPP) formed from ribose-5P is an activated compound used in the biosynthesis of histidine and purine/pyrimidine nucleotides. This pathway map also shows the Entner-Doudoroff pathway where 6-P-gluconate is dehydrated and then cleaved into pyruvate and glyceraldehyde-3P.

## Reactions
- D-Ribose 5-phosphate <=> 5-Phospho-alpha-D-ribose 1-diphosphate. ATP + D-Ribose 5-phosphate <=> AMP + 5-Phospho-alpha-D-ribose 1-diphosphate (R01049, EC 2.7.6.1). Catalysed by ribose-phosphate pyrophosphokinase: prsA (SULALF_019).

## Modules complete in this genome
- PRPP biosynthesis, ribose-5P => PRPP (M00005)
